A KEGG organism pathway
Organism: Arthrobacter caoxuetaonis (Prokaryotes > Bacteria > Actinomycetota > Arthrobacter) (part 1 of 2)
Genes are placed on KEGG's reference pathway by orthology. The organism may not use every step.

## Reaction sequence 1
1. Pyruvate <=> (S)-2-Acetolactate. (S)-2-Acetolactate + CO2 <=> 2 Pyruvate (R00226, EC 2.2.1.6). Catalysed by acetolactate synthase I/II/III large subunit: NF551_03070, NF551_03125, NF551_10675; acetolactate synthase I/III small subunit: ilvN (NF551_10670).
2. (S)-2-Acetolactate <=> 3-Hydroxy-3-methyl-2-oxobutanoic acid (R05071, EC 1.1.1.86). Catalysed by ketol-acid reductoisomerase: ilvC (NF551_10665).
3. 3-Hydroxy-3-methyl-2-oxobutanoic acid <=> (R)-2,3-Dihydroxy-3-methylbutanoate. (R)-2,3-Dihydroxy-3-methylbutanoate + NADP+ <=> 3-Hydroxy-3-methyl-2-oxobutanoic acid + NADPH + H+ (R04440, EC 1.1.1.86). Catalysed by ketol-acid reductoisomerase: ilvC.
Alternative to steps 2-3: (S)-2-Acetolactate => (R)-2,3-Dihydroxy-3-methylbutanoate. (R)-2,3-Dihydroxy-3-methylbutanoate + NADP+ <=> (S)-2-Acetolactate + NADPH + H+ (R04439, EC 1.1.1.86). Catalysed by ketol-acid reductoisomerase: ilvC.
4. (R)-2,3-Dihydroxy-3-methylbutanoate <=> 3-Methyl-2-oxobutanoic acid. (R)-2,3-Dihydroxy-3-methylbutanoate <=> 3-Methyl-2-oxobutanoic acid + H2O (R04441, EC 4.2.1.9). Catalysed by dihydroxy-acid dehydratase: ilvD (NF551_10680).
5. 3-Methyl-2-oxobutanoic acid <=> L-Valine. L-Valine + 2-Oxoglutarate <=> 3-Methyl-2-oxobutanoic acid + L-Glutamate (R01214, EC 2.6.1.42). Catalysed by branched-chain amino acid aminotransferase: NF551_10605.
6. New starting compound: 2-Oxobutanoate <=> (S)-2-Aceto-2-hydroxybutanoate. Pyruvate + 2-Oxobutanoate <=> (S)-2-Aceto-2-hydroxybutanoate + CO2 (R08648, EC 2.2.1.6). Catalysed by acetolactate synthase I/II/III large subunit: NF551_03070, NF551_03125, NF551_10675; acetolactate synthase I/III small subunit: ilvN.
7. (S)-2-Aceto-2-hydroxybutanoate <=> (R)-3-Hydroxy-3-methyl-2-oxopentanoate (R05069, EC 1.1.1.86). Catalysed by ketol-acid reductoisomerase: ilvC.
8. (R)-3-Hydroxy-3-methyl-2-oxopentanoate <=> (R)-2,3-Dihydroxy-3-methylpentanoate. (R)-2,3-Dihydroxy-3-methylpentanoate + NADP+ <=> (R)-3-Hydroxy-3-methyl-2-oxopentanoate + NADPH + H+ (R05068, EC 1.1.1.86). Catalysed by ketol-acid reductoisomerase: ilvC.
9. (R)-2,3-Dihydroxy-3-methylpentanoate <=> (S)-3-Methyl-2-oxopentanoic acid. (R)-2,3-Dihydroxy-3-methylpentanoate <=> (S)-3-Methyl-2-oxopentanoic acid + H2O (R05070, EC 4.2.1.9). Catalysed by dihydroxy-acid dehydratase: ilvD.
10. (S)-3-Methyl-2-oxopentanoic acid <=> L-Isoleucine. L-Isoleucine + 2-Oxoglutarate <=> (S)-3-Methyl-2-oxopentanoic acid + L-Glutamate (R02199, EC 2.6.1.42). Catalysed by branched-chain amino acid aminotransferase: NF551_10605.

## Reaction sequence 2
1. 5-Phospho-alpha-D-ribose 1-diphosphate <=> 1-(5-Phospho-D-ribosyl)-ATP. 1-(5-Phospho-D-ribosyl)-ATP + Diphosphate <=> ATP + 5-Phospho-alpha-D-ribose 1-diphosphate (R01071, EC 2.4.2.17). Catalysed by ATP phosphoribosyltransferase: hisG (NF551_07665).
2. 1-(5-Phospho-D-ribosyl)-ATP <=> Phosphoribosyl-AMP. 1-(5-Phospho-D-ribosyl)-ATP + H2O <=> Phosphoribosyl-AMP + Diphosphate (R04035, EC 3.6.1.31). Catalysed by phosphoribosyl-ATP pyrophosphohydrolase: NF551_07660.
3. Phosphoribosyl-AMP <=> 5-(5-Phospho-D-ribosylaminoformimino)-1-(5-phosphoribosyl)-imidazole-4-carboxamide. Phosphoribosyl-AMP + H2O <=> 5-(5-Phospho-D-ribosylaminoformimino)-1-(5-phosphoribosyl)-imidazole-4-carboxamide (R04037, EC 3.5.4.19). Catalysed by phosphoribosyl-AMP cyclohydrolase: hisI (NF551_07685).
4. 5-(5-Phospho-D-ribosylaminoformimino)-1-(5-phosphoribosyl)-imidazole-4-carboxamide <=> N-(5'-Phospho-D-1'-ribulosylformimino)-5-amino-1-(5''-phospho-D-ribosyl)-4-imidazolecarboxamide (R04640, EC 5.3.1.16). Catalysed by phosphoribosyl isomerase A: priA (NF551_06145).
5. N-(5'-Phospho-D-1'-ribulosylformimino)-5-amino-1-(5''-phospho-D-ribosyl)-4-imidazolecarboxamide <=> D-erythro-1-(Imidazol-4-yl)glycerol 3-phosphate. N-(5'-Phospho-D-1'-ribulosylformimino)-5-amino-1-(5''-phospho-D-ribosyl)-4-imidazolecarboxamide + L-Glutamine <=> D-erythro-1-(Imidazol-4-yl)glycerol 3-phosphate + 1-(5'-Phosphoribosyl)-5-amino-4-imidazolecarboxamide + L-Glutamate (R04558, EC 4.3.2.10). Catalysed by imidazole glycerol-phosphate synthase subunit HisF: hisF (NF551_07670); imidazole glycerol-phosphate synthase subunit HisH: hisH (NF551_06135).
6. D-erythro-1-(Imidazol-4-yl)glycerol 3-phosphate <=> 3-(Imidazol-4-yl)-2-oxopropyl phosphate. D-erythro-1-(Imidazol-4-yl)glycerol 3-phosphate <=> 3-(Imidazol-4-yl)-2-oxopropyl phosphate + H2O (R03457, EC 4.2.1.19). Catalysed by imidazoleglycerol-phosphate dehydratase: hisB (NF551_06130).
7. 3-(Imidazol-4-yl)-2-oxopropyl phosphate <=> L-Histidinol phosphate. L-Histidinol phosphate + 2-Oxoglutarate <=> 3-(Imidazol-4-yl)-2-oxopropyl phosphate + L-Glutamate (R03243, EC 2.6.1.9). Catalysed by histidinol-phosphate aminotransferase: NF551_06125, NF551_15915.
8. L-Histidinol phosphate <=> L-Histidinol. L-Histidinol phosphate + H2O <=> L-Histidinol + Orthophosphate (R03013, EC 3.1.3.15). Catalysed by histidinol-phosphatase: hisN (NF551_11360).
9. L-Histidinol <=> L-Histidinal. L-Histidinol + NAD+ <=> L-Histidinal + NADH + H+ (R03012, EC 1.1.1.23). Catalysed by histidinol dehydrogenase: hisD (NF551_06830).
10. L-Histidinal <=> L-Histidine. L-Histidinal + H2O + NAD+ <=> L-Histidine + NADH + H+ (R01163, EC 1.1.1.23). Catalysed by histidinol dehydrogenase: hisD.

## Reaction sequence 3
1. D-Glyceraldehyde 3-phosphate + Pyruvate <=> 1-Deoxy-D-xylulose 5-phosphate. Pyruvate + D-Glyceraldehyde 3-phosphate <=> 1-Deoxy-D-xylulose 5-phosphate + CO2 (R05636, EC 2.2.1.7). Catalysed by 1-deoxy-D-xylulose-5-phosphate synthase: dxs (NF551_07165).
2. 1-Deoxy-D-xylulose 5-phosphate <=> 2-C-Methyl-D-erythritol 4-phosphate. 2-C-Methyl-D-erythritol 4-phosphate + NADP+ <=> 1-Deoxy-D-xylulose 5-phosphate + NADPH + H+ (R05688, EC 1.1.1.267). Catalysed by 1-deoxy-D-xylulose-5-phosphate reductoisomerase: dxr (NF551_05830).
3. 2-C-Methyl-D-erythritol 4-phosphate <=> 4-(Cytidine 5'-diphospho)-2-C-methyl-D-erythritol. 2-C-Methyl-D-erythritol 4-phosphate + CTP <=> 4-(Cytidine 5'-diphospho)-2-C-methyl-D-erythritol + Diphosphate (R05633, EC 2.7.7.60). Catalysed by 2-C-methyl-D-erythritol 4-phosphate cytidylyltransferase: ispD (NF551_02420).
4. 4-(Cytidine 5'-diphospho)-2-C-methyl-D-erythritol <=> 2-Phospho-4-(cytidine 5'-diphospho)-2-C-methyl-D-erythritol. 4-(Cytidine 5'-diphospho)-2-C-methyl-D-erythritol + ATP <=> 2-Phospho-4-(cytidine 5'-diphospho)-2-C-methyl-D-erythritol + ADP (R05634, EC 2.7.1.148). Catalysed by 4-diphosphocytidyl-2-C-methyl-D-erythritol kinase: NF551_04870.
5. 2-Phospho-4-(cytidine 5'-diphospho)-2-C-methyl-D-erythritol <=> 2-C-Methyl-D-erythritol 2,4-cyclodiphosphate. 2-Phospho-4-(cytidine 5'-diphospho)-2-C-methyl-D-erythritol <=> 2-C-Methyl-D-erythritol 2,4-cyclodiphosphate + CMP (R05637, EC 4.6.1.12). Catalysed by 2-C-methyl-D-erythritol 2,4-cyclodiphosphate synthase: ispF (NF551_02425).
6. 2-C-Methyl-D-erythritol 2,4-cyclodiphosphate <=> 1-Hydroxy-2-methyl-2-butenyl 4-diphosphate. 2-C-Methyl-D-erythritol 2,4-cyclodiphosphate + 2 Reduced ferredoxin <=> 1-Hydroxy-2-methyl-2-butenyl 4-diphosphate + H2O + 2 Oxidized ferredoxin (R08689, EC 1.17.7.1). Catalysed by (E)-4-hydroxy-3-methylbut-2-enyl-diphosphate synthase: ispG (NF551_05855). Alternatively: 1-Hydroxy-2-methyl-2-butenyl 4-diphosphate + H2O + Oxidized flavodoxin <=> 2-C-Methyl-D-erythritol 2,4-cyclodiphosphate + Reduced flavodoxin (R10859, EC 1.17.7.3). Catalysed by (E)-4-hydroxy-3-methylbut-2-enyl-diphosphate synthase: ispG.
7. 1-Hydroxy-2-methyl-2-butenyl 4-diphosphate <=> Isopentenyl diphosphate. 1-Hydroxy-2-methyl-2-butenyl 4-diphosphate + 2 Reduced ferredoxin + 2 H+ <=> Isopentenyl diphosphate + 2 Oxidized ferredoxin + H2O (R05884, EC 1.17.7.4). Catalysed by 4-hydroxy-3-methylbut-2-en-1-yl diphosphate reductase: NF551_12305.
8. Isopentenyl diphosphate <=> Dimethylallyl diphosphate (R01123, EC 5.3.3.2). Catalysed by isopentenyl-diphosphate Delta-isomerase: idi (NF551_13250).

## Reaction sequence 4
1. Phosphoenolpyruvate + D-Erythrose 4-phosphate <=> 2-Dehydro-3-deoxy-D-arabino-heptonate 7-phosphate. Phosphoenolpyruvate + D-Erythrose 4-phosphate + H2O <=> 2-Dehydro-3-deoxy-D-arabino-heptonate 7-phosphate + Orthophosphate (R01826, EC 2.5.1.54). Catalysed by 3-deoxy-7-phosphoheptulonate synthase: NF551_06685, NF551_13775.
2. 2-Dehydro-3-deoxy-D-arabino-heptonate 7-phosphate <=> 3-Dehydroquinate. 2-Dehydro-3-deoxy-D-arabino-heptonate 7-phosphate <=> 3-Dehydroquinate + Orthophosphate (R03083, EC 4.2.3.4). Catalysed by 3-dehydroquinate synthase: aroB (NF551_09175).
3. 3-Dehydroquinate <=> 3-Dehydroshikimate. 3-Dehydroquinate <=> 3-Dehydroshikimate + H2O (R03084, EC 4.2.1.10). Catalysed by 3-dehydroquinate dehydratase II: aroQ (NF551_13955).
4. 3-Dehydroshikimate <=> Shikimate. Shikimate + NADP+ <=> 3-Dehydroshikimate + NADPH + H+ (R02413, EC 1.1.1.25). Catalysed by shikimate dehydrogenase: NF551_12505.
5. Shikimate <=> Shikimate 3-phosphate. ATP + Shikimate <=> ADP + Shikimate 3-phosphate (R02412, EC 2.7.1.71). Catalysed by shikimate kinase: NF551_09180.
6. Shikimate 3-phosphate <=> 5-O-(1-Carboxyvinyl)-3-phosphoshikimate. Phosphoenolpyruvate + Shikimate 3-phosphate <=> Orthophosphate + 5-O-(1-Carboxyvinyl)-3-phosphoshikimate (R03460, EC 2.5.1.19). Catalysed by 3-phosphoshikimate 1-carboxyvinyltransferase: aroA (NF551_11350).
7. 5-O-(1-Carboxyvinyl)-3-phosphoshikimate <=> Chorismate. 5-O-(1-Carboxyvinyl)-3-phosphoshikimate <=> Chorismate + Orthophosphate (R01714, EC 4.2.3.5). Catalysed by chorismate synthase: aroC (NF551_09185).

## Reaction sequence 5
1. L-Aspartate <=> 4-Phospho-L-aspartate. ATP + L-Aspartate <=> ADP + 4-Phospho-L-aspartate (R00480, EC 2.7.2.4). Catalysed by aspartate kinase: NF551_01105.
2. 4-Phospho-L-aspartate <=> L-Aspartate 4-semialdehyde. L-Aspartate 4-semialdehyde + Orthophosphate + NADP+ <=> 4-Phospho-L-aspartate + NADPH + H+ (R02291, EC 1.2.1.11). Catalysed by aspartate-semialdehyde dehydrogenase: asd (NF551_13045).
3. L-Aspartate 4-semialdehyde <=> L-Homoserine. L-Homoserine + NAD+ <=> L-Aspartate 4-semialdehyde + NADH + H+ (R01773, EC 1.1.1.3). Catalysed by homoserine dehydrogenase: NF551_11200. Alternatively: L-Homoserine + NADP+ <=> L-Aspartate 4-semialdehyde + NADPH + H+ (R01775, EC 1.1.1.3). Catalysed by homoserine dehydrogenase: NF551_11200.
4. L-Homoserine <=> O-Phospho-L-homoserine. ATP + L-Homoserine <=> ADP + O-Phospho-L-homoserine (R01771, EC 2.7.1.39). Catalysed by homoserine kinase: thrB (NF551_11190).
5. O-Phospho-L-homoserine <=> L-Threonine. O-Phospho-L-homoserine + H2O <=> L-Threonine + Orthophosphate (R01466, EC 4.2.3.1). Catalysed by threonine synthase: thrC (NF551_11195).

## Reaction sequence 6
1. 3-Methyl-2-oxobutanoic acid + Acetyl-CoA <=> alpha-Isopropylmalate. alpha-Isopropylmalate + CoA <=> Acetyl-CoA + 3-Methyl-2-oxobutanoic acid + H2O (R01213, EC 2.3.3.13). Catalysed by 2-isopropylmalate synthase: leuA (NF551_08910).
2. alpha-Isopropylmalate <=> (2R,3S)-3-Isopropylmalate. alpha-Isopropylmalate <=> 2-Isopropylmaleate + H2O (R03968, EC 4.2.1.33). Catalysed by 3-isopropylmalate/(R)-2-methylmalate dehydratase large subunit: leuC (NF551_10520); 3-isopropylmalate/(R)-2-methylmalate dehydratase small subunit: leuD (NF551_10515). Then: (2R,3S)-3-Isopropylmalate <=> 2-Isopropylmaleate + H2O (R04001, EC 4.2.1.33). Catalysed by 3-isopropylmalate/(R)-2-methylmalate dehydratase large subunit: leuC; 3-isopropylmalate/(R)-2-methylmalate dehydratase small subunit: leuD.
3. (2R,3S)-3-Isopropylmalate => 4-Methyl-2-oxopentanoate. (2R,3S)-3-Isopropylmalate + NAD+ <=> (2S)-2-Isopropyl-3-oxosuccinate + NADH + H+ (R04426, EC 1.1.1.85). Catalysed by 3-isopropylmalate dehydrogenase: NF551_10610. Then: 4-Methyl-2-oxopentanoate + CO2 <=> (2S)-2-Isopropyl-3-oxosuccinate (R01652). Non-enzymatic.

## Reaction sequence 7
1. D-Glucose 1-phosphate <=> dTDP-glucose. dTTP + D-Glucose 1-phosphate <=> Diphosphate + dTDP-glucose (R02328, EC 2.7.7.24). Catalysed by glucose-1-phosphate thymidylyltransferase: rfbA (NF551_11645).
2. dTDP-glucose <=> dTDP-4-oxo-6-deoxy-D-glucose. dTDP-glucose <=> dTDP-4-oxo-6-deoxy-D-glucose + H2O (R06513, EC 4.2.1.46). Catalysed by dTDP-glucose 4,6-dehydratase: rfbB (NF551_11600).
3. dTDP-4-oxo-6-deoxy-D-glucose <=> dTDP-4-dehydro-beta-L-rhamnose (R06514, EC 5.1.3.13). Catalysed by dTDP-4-dehydrorhamnose 3,5-epimerase/reductase: NF551_11595.
4. dTDP-4-dehydro-beta-L-rhamnose <=> dTDP-L-rhamnose. dTDP-L-rhamnose + NADP+ <=> dTDP-4-dehydro-beta-L-rhamnose + NADPH + H+ (R02777, EC 1.1.1.133). Catalysed by dTDP-4-dehydrorhamnose 3,5-epimerase/reductase: NF551_11595.

## Reaction sequence 8
1. Dimethylallyl diphosphate + Isopentenyl diphosphate <=> Geranyl diphosphate. Dimethylallyl diphosphate + Isopentenyl diphosphate <=> Diphosphate + Geranyl diphosphate (R01658, EC 2.5.1.1). Catalysed by geranylgeranyl diphosphate synthase, type I: NF551_06705; geranylgeranyl diphosphate synthase, type II: NF551_13245, NF551_15545.
2. Geranyl diphosphate + Isopentenyl diphosphate <=> trans,trans-Farnesyl diphosphate. Geranyl diphosphate + Isopentenyl diphosphate <=> Diphosphate + trans,trans-Farnesyl diphosphate (R02003, EC 2.5.1.10). Catalysed by geranylgeranyl diphosphate synthase, type I: NF551_06705; geranylgeranyl diphosphate synthase, type II: NF551_13245, NF551_15545.
3. trans,trans-Farnesyl diphosphate + Isopentenyl diphosphate <=> Geranylgeranyl diphosphate. trans,trans-Farnesyl diphosphate + Isopentenyl diphosphate <=> Diphosphate + Geranylgeranyl diphosphate (R02061, EC 2.5.1.29). Catalysed by geranylgeranyl diphosphate synthase, type I: NF551_06705; geranylgeranyl diphosphate synthase, type II: NF551_13245, NF551_15545.

## Reaction sequence 9
1. L-Serine <=> O-Acetyl-L-serine. L-Serine + Acetyl-CoA <=> O-Acetyl-L-serine + CoA (R00586, EC 2.3.1.30). Catalysed by serine O-acetyltransferase: cysE (NF551_10125).
2. O-Acetyl-L-serine + Hydrogen sulfide <=> L-Cysteine. O-Acetyl-L-serine + Hydrogen sulfide <=> L-Cysteine + Acetate (R00897, EC 2.5.1.47). Catalysed by cysteine synthase: cysK (NF551_10120).

## Reaction sequence 10 (genes listed for only part of it)
1. GTP <=> 2,5-Diamino-6-(5-phospho-D-ribosylamino)pyrimidin-4(3H)-one. GTP + 4 H2O <=> Formate + 2,5-Diamino-6-(5-phospho-D-ribosylamino)pyrimidin-4(3H)-one + 2 Orthophosphate (R00425, EC 3.5.4.25). Catalysed by GTP cyclohydrolase II: ribA (NF551_07570).
2. 2,5-Diamino-6-(5-phospho-D-ribosylamino)pyrimidin-4(3H)-one <=> 5-Amino-6-(5'-phosphoribosylamino)uracil. 2,5-Diamino-6-(5-phospho-D-ribosylamino)pyrimidin-4(3H)-one + H2O <=> 5-Amino-6-(5'-phosphoribosylamino)uracil + Ammonia (R03459, EC 3.5.4.26). Catalysed by diaminohydroxyphosphoribosylaminopyrimidine deaminase / 5-amino-6-(5-phosphoribosylamino)uracil reductase: ribD (NF551_07555).
3. 5-Amino-6-(5'-phosphoribosylamino)uracil <=> 5-Amino-6-(5'-phospho-D-ribitylamino)uracil. 5-Amino-6-(5'-phospho-D-ribitylamino)uracil + NADP+ <=> 5-Amino-6-(5'-phosphoribosylamino)uracil + NADPH + H+ (R03458, EC 1.1.1.193). Catalysed by diaminohydroxyphosphoribosylaminopyrimidine deaminase / 5-amino-6-(5-phosphoribosylamino)uracil reductase: ribD.
4. 5-Amino-6-(5'-phospho-D-ribitylamino)uracil <=> 5-Amino-6-(1-D-ribitylamino)uracil. Reaction R07280. No gene is listed for this step.
5. New starting compound: D-Ribulose 5-phosphate <=> L-3,4-Dihydroxybutan-2-one 4-phosphate. D-Ribulose 5-phosphate <=> L-3,4-Dihydroxybutan-2-one 4-phosphate + Formate (R07281, EC 4.1.99.12). Catalysed by 3,4-dihydroxy 2-butanone 4-phosphate synthase: ribB (NF551_07565).
6. 5-Amino-6-(1-D-ribitylamino)uracil + L-3,4-Dihydroxybutan-2-one 4-phosphate <=> 6,7-Dimethyl-8-(D-ribityl)lumazine. 5-Amino-6-(1-D-ribitylamino)uracil + L-3,4-Dihydroxybutan-2-one 4-phosphate <=> 6,7-Dimethyl-8-(D-ribityl)lumazine + 2 H2O + Orthophosphate (R04457, EC 2.5.1.78). Catalysed by 6,7-dimethyl-8-ribityllumazine synthase: ribH (NF551_07575).
7. 6,7-Dimethyl-8-(D-ribityl)lumazine <=> Riboflavin. 2 6,7-Dimethyl-8-(D-ribityl)lumazine <=> Riboflavin + 5-Amino-6-(1-D-ribitylamino)uracil (R00066, EC 2.5.1.9). Catalysed by riboflavin synthase: NF551_07560.
8. Riboflavin <=> FMN. ATP + Riboflavin <=> ADP + FMN (R00549, EC 2.7.1.26). Catalysed by riboflavin kinase / FMN adenylyltransferase: NF551_05945.
9. FMN <=> FAD. ATP + FMN <=> Diphosphate + FAD (R00161, EC 2.7.7.2). Catalysed by riboflavin kinase / FMN adenylyltransferase: NF551_05945.

## Reaction sequence 11 (genes listed for only part of it)
1. L-Glutamate <=> L-Glutamyl-tRNA(Glu). tRNA(Glu) + L-Glutamate + ATP <=> L-Glutamyl-tRNA(Glu) + Diphosphate + AMP (R05578, EC 6.1.1.17). Catalysed by glutamyl-tRNA synthetase: gluQRS (NF551_03295), gltX (NF551_10565).
2. L-Glutamyl-tRNA(Glu) <=> (S)-4-Amino-5-oxopentanoate. L-Glutamyl-tRNA(Glu) + NADPH + H+ <=> (S)-4-Amino-5-oxopentanoate + tRNA(Glu) + NADP+ (R04109, EC 1.2.1.70). Catalysed by glutamyl-tRNA reductase: NF551_12010.
3. (S)-4-Amino-5-oxopentanoate <=> 5-Aminolevulinate. 5-Aminolevulinate <=> (S)-4-Amino-5-oxopentanoate (R02272, EC 5.4.3.8). Catalysed by glutamate-1-semialdehyde 2,1-aminomutase: hemL (NF551_11970).
4. 5-Aminolevulinate <=> Porphobilinogen. 2 5-Aminolevulinate <=> Porphobilinogen + 2 H2O (R00036, EC 4.2.1.24). Catalysed by porphobilinogen synthase: hemB (NF551_11975).
5. Porphobilinogen <=> Hydroxymethylbilane. 4 Porphobilinogen + H2O <=> Hydroxymethylbilane + 4 Ammonia (R00084, EC 2.5.1.61). Catalysed by hydroxymethylbilane synthase: hemC (NF551_11985).
6. Hydroxymethylbilane <=> Uroporphyrinogen III. Reaction R03165. No gene is listed for this step.
7. Uroporphyrinogen III <=> Coproporphyrinogen III. Uroporphyrinogen III <=> Coproporphyrinogen III + 4 CO2 (R03197, EC 4.1.1.37). Catalysed by uroporphyrinogen decarboxylase: hemE (NF551_12005).
8. Coproporphyrinogen III <=> Protoporphyrinogen IX. Reaction R03220 or R06895. No gene is listed for this step.
9. Protoporphyrinogen IX <=> Protoporphyrin. Protoporphyrinogen IX + 3 Oxygen <=> Protoporphyrin + 3 Hydrogen peroxide (R03222, EC 1.3.3.4). Catalysed by protoporphyrinogen/coproporphyrinogen III oxidase: hemG (NF551_12000).
10. Protoporphyrin <=> Heme. Protoporphyrin + Fe2+ <=> Heme + 2 H+ (R00310, EC 4.98.1.1). Catalysed by protoporphyrin/coproporphyrin ferrochelatase: NF551_11990.

## Reaction sequence 12 (genes listed for only part of it)
1. L-Aspartate <=> 4-Phospho-L-aspartate. Reaction R00480 (NF551_01105), as in step 1 of reaction sequence 5.
2. 4-Phospho-L-aspartate <=> L-Aspartate 4-semialdehyde. Reaction R02291 (asd), as in step 2 of reaction sequence 5.
3. L-Aspartate 4-semialdehyde <=> (2S,4S)-4-Hydroxy-2,3,4,5-tetrahydrodipicolinate. L-Aspartate 4-semialdehyde + Pyruvate <=> (2S,4S)-4-Hydroxy-2,3,4,5-tetrahydrodipicolinate + H2O (R10147, EC 4.3.3.7). Catalysed by 4-hydroxy-tetrahydrodipicolinate synthase: dapA (NF551_01545), dapA (NF551_06025), NF551_16175.
4. (2S,4S)-4-Hydroxy-2,3,4,5-tetrahydrodipicolinate <=> 2,3,4,5-Tetrahydrodipicolinate. 2,3,4,5-Tetrahydrodipicolinate + NAD+ + H2O <=> (2S,4S)-4-Hydroxy-2,3,4,5-tetrahydrodipicolinate + NADH + H+ (R04198, EC 1.17.1.8). Catalysed by 4-hydroxy-tetrahydrodipicolinate reductase: dapB (NF551_06005). Alternatively: 2,3,4,5-Tetrahydrodipicolinate + NADP+ + H2O <=> (2S,4S)-4-Hydroxy-2,3,4,5-tetrahydrodipicolinate + NADPH + H+ (R04199, EC 1.17.1.8). Catalysed by 4-hydroxy-tetrahydrodipicolinate reductase: dapB.
5. 2,3,4,5-Tetrahydrodipicolinate <=> LL-2,6-Diaminoheptanedioate. Reaction R07613. No gene is listed for this step.
6. LL-2,6-Diaminoheptanedioate <=> meso-2,6-Diaminoheptanedioate (R02735, EC 5.1.1.7). Catalysed by diaminopimelate epimerase: dapF (NF551_06095).
7. meso-2,6-Diaminoheptanedioate <=> L-Lysine. meso-2,6-Diaminoheptanedioate <=> L-Lysine + CO2 (R00451, EC 4.1.1.20). Catalysed by diaminopimelate decarboxylase: lysA (NF551_11205).

## Reaction sequence 13 (genes listed for only part of it)
1. Chorismate <=> Isochorismate (R01717, EC 5.4.4.2). Catalysed by menaquinone-specific isochorismate synthase: NF551_13400.
2. Isochorismate <=> 2-Succinyl-5-enolpyruvyl-6-hydroxy-3-cyclohexene-1-carboxylate. Isochorismate + 2-Oxoglutarate <=> 2-Succinyl-5-enolpyruvyl-6-hydroxy-3-cyclohexene-1-carboxylate + CO2 (R08165, EC 2.2.1.9). Catalysed by 2-succinyl-5-enolpyruvyl-6-hydroxy-3-cyclohexene-1-carboxylate synthase: menD (NF551_13425).
3. 2-Succinyl-5-enolpyruvyl-6-hydroxy-3-cyclohexene-1-carboxylate <=> (1R,6R)-6-Hydroxy-2-succinylcyclohexa-2,4-diene-1-carboxylate. Reaction R08166. No gene is listed for this step.
4. (1R,6R)-6-Hydroxy-2-succinylcyclohexa-2,4-diene-1-carboxylate <=> 2-Succinylbenzoate. 2-Succinylbenzoate + H2O <=> (1R,6R)-6-Hydroxy-2-succinylcyclohexa-2,4-diene-1-carboxylate (R04031, EC 4.2.1.113). Catalysed by o-succinylbenzoate synthase: NF551_13435.
5. 2-Succinylbenzoate <=> 2-Succinylbenzoyl-CoA. ATP + 2-Succinylbenzoate + CoA <=> AMP + Diphosphate + 2-Succinylbenzoyl-CoA (R04030, EC 6.2.1.26). Catalysed by o-succinylbenzoate---CoA ligase: NF551_13680.
6. 2-Succinylbenzoyl-CoA <=> 1,4-Dihydroxy-2-naphthoyl-CoA. 2-Succinylbenzoyl-CoA <=> 1,4-Dihydroxy-2-naphthoyl-CoA + H2O (R07263, EC 4.1.3.36). Catalysed by naphthoate synthase: NF551_13675.
7. 1,4-Dihydroxy-2-naphthoyl-CoA <=> 1,4-Dihydroxy-2-naphthoate. Reaction R07262. No gene is listed for this step.
8. 1,4-Dihydroxy-2-naphthoate + all-trans-Polyprenyl diphosphate <=> Demethylmenaquinol. all-trans-Polyprenyl diphosphate + 1,4-Dihydroxy-2-naphthoate <=> Demethylmenaquinol + Diphosphate + CO2 (R10757, EC 2.5.1.74). Catalysed by 1,4-dihydroxy-2-naphthoate polyprenyltransferase: NF551_13685.
9. Demethylmenaquinol <=> Menaquinol. Demethylmenaquinol + S-Adenosyl-L-methionine <=> Menaquinol + S-Adenosyl-L-homocysteine (R09736, EC 2.1.1.163). Catalysed by demethylmenaquinone methyltransferase / 2-methoxy-6-polyprenyl-1,4-benzoquinol methylase: NF551_13395.

## Reaction sequence 14
1. Chorismate <=> Anthranilate. Chorismate + Ammonia <=> Anthranilate + Pyruvate + H2O (R00985, EC 4.1.3.27). Catalysed by anthranilate synthase component I: NF551_07690. Alternatively: Chorismate + L-Glutamine <=> Anthranilate + Pyruvate + L-Glutamate (R00986, EC 4.1.3.27). Catalysed by anthranilate synthase component I: NF551_07690.
2. Anthranilate <=> N-(5-Phospho-D-ribosyl)anthranilate. N-(5-Phospho-D-ribosyl)anthranilate + Diphosphate <=> Anthranilate + 5-Phospho-alpha-D-ribose 1-diphosphate (R01073, EC 2.4.2.18). Catalysed by anthranilate phosphoribosyltransferase: trpD (NF551_08825).
3. N-(5-Phospho-D-ribosyl)anthranilate <=> 1-(2-Carboxyphenylamino)-1-deoxy-D-ribulose 5-phosphate (R03509, EC 5.3.1.24). Catalysed by phosphoribosyl isomerase A: priA.
4. 1-(2-Carboxyphenylamino)-1-deoxy-D-ribulose 5-phosphate <=> Indoleglycerol phosphate. 1-(2-Carboxyphenylamino)-1-deoxy-D-ribulose 5-phosphate <=> Indoleglycerol phosphate + CO2 + H2O (R03508, EC 4.1.1.48). Catalysed by indole-3-glycerol phosphate synthase: trpC (NF551_07705).
5. Indoleglycerol phosphate <=> L-Tryptophan. L-Serine + Indoleglycerol phosphate <=> L-Tryptophan + D-Glyceraldehyde 3-phosphate + H2O (R02722, EC 4.2.1.20). Catalysed by tryptophan synthase alpha chain: trpA (NF551_07715); tryptophan synthase beta chain: trpB (NF551_07710).

## Reaction sequence 15 (genes listed for only part of it)
1. Acetyl-CoA + Oxaloacetate <=> Citrate. Citrate + CoA <=> Acetyl-CoA + H2O + Oxaloacetate (R00351, EC 2.3.3.1, 2.3.3.5). Catalysed by citrate synthase: NF551_12170; 2-methylcitrate synthase: NF551_06430.
2. Citrate <=> cis-Aconitate. Citrate <=> cis-Aconitate + H2O (R01325, EC 4.2.1.3). Catalysed by aconitate hydratase A / 2-methylisocitrate dehydratase: NF551_07160.
3. cis-Aconitate <=> Isocitrate. Isocitrate <=> cis-Aconitate + H2O (R01900, EC 4.2.1.3). Catalysed by aconitate hydratase A / 2-methylisocitrate dehydratase: NF551_07160.
4. Isocitrate <=> Glyoxylate. Isocitrate <=> Succinate + Glyoxylate (R00479, EC 4.1.3.1). Catalysed by isocitrate/methylisocitrate lyase: aceA (NF551_01585).
5. Acetyl-CoA + Glyoxylate <=> (S)-Malate. (S)-Malate + CoA <=> Acetyl-CoA + H2O + Glyoxylate (R00472, EC 2.3.3.9). Catalysed by malate synthase: aceB (NF551_01580), aceB (NF551_15830).
6. (S)-Malate <=> Oxaloacetate. Reaction R00342. No gene is listed for this step.

## Reaction sequence 16 (genes listed for only part of it)
1. D-Glucose 1-phosphate <=> ADP-glucose. ATP + D-Glucose 1-phosphate <=> Diphosphate + ADP-glucose (R00948, EC 2.7.7.27). Catalysed by glucose-1-phosphate adenylyltransferase: NF551_14385.
2. ADP-glucose <=> Amylose. Reaction R02421. No gene is listed for this step.
3. Amylose <=> Starch (R02110, EC 2.4.1.18). Catalysed by 1,4-alpha-glucan branching enzyme: glgB (NF551_02460).
4. Starch <=> Maltodextrin. Starch + n H2O <=> (n+1) Maltodextrin (R11261, EC 3.2.1.68). Catalysed by isoamylase: glgX (NF551_02440), glgX (NF551_12575).
5. Maltodextrin <=> 1-alpha-D-[(1->4)-alpha-D-Glucosyl](n-1)-alpha-D-glucopyranoside (R01824, EC 5.4.99.15). Catalysed by (1->4)-alpha-D-glucan 1-alpha-D-glucosylmutase: treY (NF551_12570).
6. 1-alpha-D-[(1->4)-alpha-D-Glucosyl](n-1)-alpha-D-glucopyranoside <=> alpha,alpha-Trehalose. 1-alpha-D-[(1->4)-alpha-D-Glucosyl](n-1)-alpha-D-glucopyranoside + H2O <=> alpha,alpha-Trehalose + Maltodextrin (R11256, EC 3.2.1.141). Catalysed by maltooligosyltrehalose trehalohydrolase: treZ (NF551_12565).

## Reaction sequence 17 (genes listed for only part of it)
1. Ammonia <=> L-Glutamine. ATP + L-Glutamate + Ammonia <=> ADP + Orthophosphate + L-Glutamine (R00253, EC 6.3.1.2). Catalysed by glutamine synthetase: NF551_04260, NF551_06860, glnA (NF551_06885).
2. L-Glutamine <=> Carbamoyl phosphate. 2 ATP + L-Glutamine + HCO3- + H2O <=> 2 ADP + Orthophosphate + L-Glutamate + Carbamoyl phosphate (R00575, EC 6.3.5.5). Catalysed by carbamoyl-phosphate synthase large subunit: carB (NF551_09130); carbamoyl-phosphate synthase small subunit: carA (NF551_09135).
3. Carbamoyl phosphate <=> L-Citrulline. Carbamoyl phosphate + L-Ornithine <=> Orthophosphate + L-Citrulline (R01398, EC 2.1.3.3). Catalysed by ornithine carbamoyltransferase: argF (NF551_06270).
4. L-Citrulline <=> N-(L-Arginino)succinate. ATP + L-Citrulline + L-Aspartate <=> AMP + Diphosphate + N-(L-Arginino)succinate (R01954, EC 6.3.4.5). Catalysed by argininosuccinate synthase: NF551_06280.
5. N-(L-Arginino)succinate <=> L-Arginine. N-(L-Arginino)succinate <=> Fumarate + L-Arginine (R01086, EC 4.3.2.1). Catalysed by argininosuccinate lyase: NF551_03830, argH (NF551_06285).
6. L-Arginine <=> CO2 + Ammonia. Reaction R13308. No gene is listed for this step.

## Reaction sequence 18 (genes listed for only part of it)
1. L-Valine <=> 3-Methyl-2-oxobutanoic acid. Reaction R01214 (NF551_10605), as in step 5 of reaction sequence 1.
2. 3-Methyl-2-oxobutanoic acid <=> 2-Dehydropantoate. 5,10-Methylenetetrahydrofolate + 3-Methyl-2-oxobutanoic acid + H2O <=> Tetrahydrofolate + 2-Dehydropantoate (R01226, EC 2.1.2.11). Catalysed by 3-methyl-2-oxobutanoate hydroxymethyltransferase: panB (NF551_06855).
3. 2-Dehydropantoate <=> (R)-Pantoate. Reaction R02472. No gene is listed for this step.
4. New starting compound: L-Aspartate <=> beta-Alanine. L-Aspartate <=> beta-Alanine + CO2 (R00489, EC 4.1.1.11, 4.1.1.15). Catalysed by aspartate 1-decarboxylase: NF551_14325; glutamate decarboxylase: NF551_08135.
5. (R)-Pantoate + beta-Alanine <=> Pantothenate. ATP + (R)-Pantoate + beta-Alanine <=> AMP + Diphosphate + Pantothenate (R02473, EC 6.3.2.1). Catalysed by pantoate--beta-alanine ligase: panC (NF551_00500).

## Reaction sequence 19
1. Chorismate <=> Prephenate (R01715, EC 5.4.99.5). Catalysed by chorismate mutase: NF551_11800.
2. Prephenate <=> Phenylpyruvate. Prephenate <=> Phenylpyruvate + H2O + CO2 (R01373, EC 4.2.1.51, 4.2.1.91). Catalysed by cyclohexadienyl dehydratase: NF551_02605; prephenate dehydratase: pheA (NF551_00395).
3. Phenylpyruvate <=> L-Phenylalanine. L-Phenylalanine + 2-Oxoglutarate <=> Phenylpyruvate + L-Glutamate (R00694, EC 2.6.1.1, 2.6.1.9). Catalysed by aspartate aminotransferase: NF551_05920, NF551_12940; histidinol-phosphate aminotransferase: NF551_06125, NF551_15915.

## Further reactions
OPC8-CoA <=> trans-2-Enoyl-OPC8-CoA. OPC8-CoA + FAD <=> trans-2-Enoyl-OPC8-CoA + FADH2 (R07888, EC 1.3.3.6). Catalysed by acyl-CoA oxidase: NF551_08530.
3-Oxo-OPC8-CoA <=> OPC6-CoA. OPC6-CoA + Acetyl-CoA <=> CoA + 3-Oxo-OPC8-CoA (R07891, EC 2.3.1.16). Catalysed by acetyl-CoA acyltransferase: NF551_07365, NF551_07305.
OPC6-CoA <=> trans-2-Enoyl-OPC6-CoA. OPC6-CoA + FAD <=> trans-2-Enoyl-OPC6-CoA + FADH2 (R07892, EC 1.3.3.6). Catalysed by acyl-CoA oxidase: NF551_08530.
3-Oxo-OPC6-CoA <=> OPC4-CoA. OPC4-CoA + Acetyl-CoA <=> CoA + 3-Oxo-OPC6-CoA (R07895, EC 2.3.1.16). Catalysed by acetyl-CoA acyltransferase: NF551_07365, NF551_07305.
OPC4-CoA <=> trans-2-Enoyl-OPC4-CoA. OPC4-CoA + FAD <=> trans-2-Enoyl-OPC4-CoA + FADH2 (R07896, EC 1.3.3.6). Catalysed by acyl-CoA oxidase: NF551_08530.
3-Oxo-OPC4-CoA <=> (+)-7-Isojasmonic acid CoA. (+)-7-Isojasmonic acid CoA + Acetyl-CoA <=> CoA + 3-Oxo-OPC4-CoA (R07899, EC 2.3.1.16). Catalysed by acetyl-CoA acyltransferase: NF551_07365, NF551_07305.
Acetyl-CoA <=> Acetoacetyl-CoA. 2 Acetyl-CoA <=> CoA + Acetoacetyl-CoA (R00238, EC 2.3.1.16, 2.3.1.9). Catalysed by acetyl-CoA C-acetyltransferase: NF551_07365, NF551_08540, NF551_10720, NF551_12890; acetyl-CoA acyltransferase: NF551_07365, NF551_07305.
2-Phosphoglycolate <=> Glycolate. 2-Phosphoglycolate + H2O <=> Glycolate + Orthophosphate (R01334, EC 3.1.3.18). Catalysed by phosphoglycolate phosphatase: NF551_08280.
Glycolate + Oxygen <=> Glyoxylate + Hydrogen peroxide (R00475, EC 1.1.3.15). Catalysed by glycolate dehydrogenase FAD-linked subunit: NF551_02505, NF551_15740.
Hydrogen peroxide <=> Oxygen. 2 Hydrogen peroxide <=> Oxygen + 2 H2O (R00009, EC 1.11.1.6). Catalysed by catalase: NF551_04240, NF551_13215, NF551_15870.
Glyoxylate + L-Glutamate <=> 2-Oxoglutarate + Glycine. Glycine + 2-Oxoglutarate <=> Glyoxylate + L-Glutamate (R00372, EC 2.6.1.-). Catalysed by 2-aminoadipate transaminase: NF551_15890.
Glycine <=> L-Serine. 5,10-Methylenetetrahydrofolate + Glycine + H2O <=> Tetrahydrofolate + L-Serine (R00945, EC 2.1.2.1). Catalysed by glycine hydroxymethyltransferase: NF551_04400, NF551_15775.
Glycine <=> Ammonia. Glycine + Tetrahydrofolate + NAD+ <=> 5,10-Methylenetetrahydrofolate + Ammonia + CO2 + NADH + H+ (R01221, EC 1.4.1.27). Catalysed by glycine cleavage system P protein (glycine dehydrogenase): gcvP (NF551_15790); dihydrolipoyl dehydrogenase: lpdA (NF551_06995), lpdA (NF551_08065); glycine cleavage system T protein (aminomethyltransferase): gcvT (NF551_15785); glycine cleavage system H protein: gcvH (NF551_15780).
2-Methoxy-6-all-trans-polyprenyl-1,4-benzoquinol <=> 5-Methoxy-2-methyl-3-(all-trans-polyprenyl)benzene-1,4-diol. S-Adenosyl-L-methionine + 2-Methoxy-6-all-trans-polyprenyl-1,4-benzoquinol <=> S-Adenosyl-L-homocysteine + 5-Methoxy-2-methyl-3-(all-trans-polyprenyl)benzene-1,4-diol (R09737, EC 2.1.1.201). Catalysed by demethylmenaquinone methyltransferase / 2-methoxy-6-polyprenyl-1,4-benzoquinol methylase: NF551_13395.
D-Fructose 6-phosphate <=> D-Mannose 6-phosphate. D-Mannose 6-phosphate <=> D-Fructose 6-phosphate (R00772, EC 5.3.1.8). Catalysed by mannose-6-phosphate isomerase: manA (NF551_04730), NF551_07230.
D-Mannose 6-phosphate <=> D-Mannose 1-phosphate (R01818, EC 5.4.2.8). Catalysed by phosphomannomutase: NF551_01925, NF551_05215.
D-Mannose 1-phosphate <=> GDP-mannose. GTP + D-Mannose 1-phosphate <=> Diphosphate + GDP-mannose (R00885, EC 2.7.7.13). Catalysed by mannose-1-phosphate guanylyltransferase: NF551_04490.
Anthraniloyl-CoA <=> 2-Methylquinolin-4-ol. Anthraniloyl-CoA + 2 Malonyl-CoA <=> 2-Methylquinolin-4-ol + 3 CO2 + 3 CoA (R12049, EC 2.3.1.-). Catalysed by acyl carrier protein: NF551_10195.
Indoleglycerol phosphate <=> Indole. Indoleglycerol phosphate <=> Indole + D-Glyceraldehyde 3-phosphate (R02340, EC 4.2.1.20). Catalysed by tryptophan synthase alpha chain: trpA; tryptophan synthase beta chain: trpB.
L-Methionine <=> S-Adenosyl-L-methionine. Orthophosphate + Diphosphate + S-Adenosyl-L-methionine <=> ATP + L-Methionine + H2O (R00177, EC 2.5.1.6). Catalysed by S-adenosylmethionine synthetase: metK (NF551_09100).
L-Aspartate <=> (2S)-2-Nitrobutanedioate. L-Aspartate + 3 NADPH + 3 H+ + 3 Oxygen <=> (2S)-2-Nitrobutanedioate + 3 NADP+ + 4 H2O (R12907, EC 1.14.13.248). Catalysed by L-aspartate N-monooxygenase (nitrosuccinate-forming): NF551_02050.
Fe-coproporphyrin III <=> Heme. Fe-coproporphyrin III + 2 Hydrogen peroxide <=> Heme + 2 CO2 + 4 H2O (R11522, EC 1.3.98.5). Catalysed by hydrogen peroxide-dependent heme synthase: NF551_11995.
L-Arogenate <=> L-Phenylalanine. L-Arogenate <=> L-Phenylalanine + H2O + CO2 (R00691, EC 4.2.1.51, 4.2.1.91). Catalysed by cyclohexadienyl dehydratase: NF551_02605; prephenate dehydratase: pheA.
3-Dehydroshikimate <=> 3,4-Dihydroxybenzoate. 3-Dehydroshikimate <=> 3,4-Dihydroxybenzoate + H2O (R01627, EC 4.2.1.118). Catalysed by 3-dehydroshikimate dehydratase: NF551_08115.
trans,trans-Farnesyl diphosphate <=> di-trans,poly-cis-Undecaprenyl diphosphate. trans,trans-Farnesyl diphosphate + 8 Isopentenyl diphosphate <=> di-trans,poly-cis-Undecaprenyl diphosphate + 8 Diphosphate (R06447, EC 2.5.1.31). Catalysed by undecaprenyl diphosphate synthase: NF551_08900.
Acyl-carrier protein + Malonyl-CoA <=> Malonyl-[acyl-carrier protein]. Malonyl-CoA + Acyl-carrier protein <=> CoA + Malonyl-[acyl-carrier protein] (R01626, EC 2.3.1.39). Catalysed by [acyl-carrier-protein] S-malonyltransferase: NF551_10185.
Acetyl-CoA <=> Malonyl-CoA. ATP + Acetyl-CoA + HCO3- <=> ADP + Orthophosphate + Malonyl-CoA (R00742, EC 6.4.1.2). Catalysed by acetyl-CoA/propionyl-CoA/long-chain acyl-CoA carboxylase, biotin carboxylase, biotin carboxyl carrier protein: NF551_05235.
Acetaldehyde <=> Acetate. Acetaldehyde + NAD+ + H2O <=> Acetate + NADH + H+ (R00710, EC 1.2.1.3). Catalysed by aldehyde dehydrogenase (NAD+): NF551_00350.
Acetate <=> Acetyl-CoA. ATP + Acetate + CoA <=> AMP + Diphosphate + Acetyl-CoA (R00235, EC 6.2.1.1). Catalysed by acetyl-CoA synthetase: acs (NF551_00945), acs (NF551_13935).

Name of this pathway: Biosynthesis of secondary metabolites - Arthrobacter caoxuetaonis
KEGG pathway acao01110
Class: Pathway map
